Cardiolipin Biosynthesis CL(20:2(11Z,14Z)/18:0/22:5(4Z,7Z,10Z,13Z,16Z)/18:2(9Z,12Z)) (SMP0238310, PW240057)

Organism: Homo sapiens
Category: Metabolite Pathway / Metabolic

Summary:
Cardiolipin (CL) is an important component of the inner mitochondrial membrane where it constitutes about 20% of the total lipid composition. It is essential for the optimal function of numerous enzymes that are involved in mitochondrial energy metabolism (Wikipedia). Cardiolipin biosynthesis occurs mainly in the mitochondria, but there also exists an alternative synthesis route for CDP-diacylglycerol that takes place in the endoplasmic reticulum. This second route may supplement this pathway. All membrane-localized enzymes are coloured dark green in the image. First, dihydroxyacetone phosphate (or glycerone phosphate) from glycolysis is used by the cytosolic enzyme glycerol-3-phosphate dehydrogenase [NAD(+)] to synthesize sn-glycerol 3-phosphate. Second, the mitochondrial outer membrane enzyme glycerol-3-phosphate acyltransferase esterifies an acyl-group to the sn-1 position of sn-glycerol 3-phosphate to form 1-acyl-sn-glycerol 3-phosphate (lysophosphatidic acid or LPA). Third, the enzyme 1-acyl-sn-glycerol-3-phosphate acyltransferase converts LPA into phosphatidic acid (PA or 1,2-diacyl-sn-glycerol 3-phosphate) by esterifying an acyl-group to the sn-2 position of the glycerol backbone. PA is then transferred to the inner mitochondrial membrane to continue cardiolipin synthesis. Fourth, magnesium-dependent phosphatidate cytidylyltransferase catalyzes the conversion of PA into CDP-diacylglycerol. Fifth, CDP-diacylglycerol--glycerol-3-phosphate 3-phosphatidyltransferase synthesizes phosphatidylglycerophosphate (PGP). Sixth, phosphatidylglycerophosphatase and protein-tyrosine phosphatase dephosphorylates PGP to form phosphatidylglycerol (PG). Last, cardiolipin synthase catalyzes the synthesis of cardiolipin by transferring a phosphatidyl group from a second CDP-diacylglycerol to PG. It requires a divalent metal cation cofactor.

Reactions among these elements:
1. Dihydroxyacetone phosphate + NADH => Glycerol 3-phosphate + NAD; enzyme: Glycerol-3-phosphate dehydrogenase [NAD(+)], cytoplasmic (GPD1)
2. Eicosadienoyl-CoA + Glycerol 3-phosphate => Coenzyme A + LysoPA(20:2(11Z,14Z)/0:0); enzyme: Glycerol-3-phosphate acyltransferase (GPAM)

Proteins:
Glycerol-3-phosphate dehydrogenase [NAD(+)], cytoplasmic (GPD1, P21695); 1-Acyl-sn-glycerol-3-phosphate acyltransferase epsilon (AGPAT5, Q9NUQ2); Phosphatidate cytidylyltransferase 2 (CDS2, O95674); CDP-diacylglycerol--glycerol-3-phosphate 3-phosphatidyltransferase, mitochondrial (PGS1, Q32NB8); Phosphatidylglycerophosphatase and protein-tyrosine phosphatase 1 (PTPMT1, Q8WUK0); Cardiolipin synthase (CRLS1, Q9UJA2); Glycerol-3-phosphate acyltransferase

Genes in the diagram:
GPAM

Metabolites:
CDP-DG(22:5(4Z,7Z,10Z,13Z,16Z)/18:2(9Z,12Z)); Coenzyme A; Cytidine monophosphate; Cytidine triphosphate; Dihydroxyacetone phosphate; Eicosadienoyl-CoA; Glycerol 3-phosphate; Hydrogen Ion; LysoPA(20:2(11Z,14Z)/0:0); NAD; NADH; PA(20:2(11Z,14Z)/18:0); PG(16:0/16:0); Phosphate; Pyrophosphate; Stearoyl-CoA; Water

References:
PMID 16678169, PMID 21173190, PMID 22409430, PMID 18238778, PMID 16460752, PMID 24549054, PMID 7772607, PMID 14702039, PMID 17974005